Path2Models BMID000000140444: Taurine and hypotaurine metabolism
Organism: Haloterrigena turkmenica (strain ATCC 51198 / DSM 5511 / NCIMB 13204 / VKM B-1734)
2 reactions and 8 genes.
The model assigns no subsystems; reactions are grouped by the KEGG pathway of their KEGG reaction, so a group may be only a fragment of its pathway. Arrows are two-way because the pipeline did not curate directions.

1. L-glutamate:NAD+ oxidoreductase (deaminating) (MNXR32818_i), EC 1.4.1.2, 1.4.1.3, 1.4.1.4
   H2O + NAD(+) + L-glutamate <-> H(+) + NADH(2-) + NH4(+) + 2-oxoglutarate  (intracellular)
   Genes: gdhB or HTUR_RS05710 or gdhB or gdhB or gdhB or gdhB or HTUR_RS05545 or HTUR_RS05790 or HTUR_RS09765 or gltB or MetaCyc_GH7B_4103_MONOMER
   KEGG R00243

2. L-Alanine:NAD+ oxidoreductase (deaminating) (MNXR621_i), EC 1.4.1.1
   H2O + L-alanine zwitterion + NAD(+) <-> H(+) + NADH(2-) + NH4(+) + pyruvate  (intracellular)
   Genes: HTUR_RS09145
   KEGG R00396